Fructose and mannose metabolism in Bacteroides salyersiae ERR1022329
Subsystem of AGORA2 Bacteroides salyersiae ERR1022329, a genome-scale metabolic model of Bacteroides salyersiae ERR1022329, version 2.01. It holds 17 reactions and 21 genes.

1. D-Fructose 1-Phosphate D-Glyceraldehyde-3-Phosphate-Lyase (FBA2), EC 4.1.2.13
   D-Fructose 1-phosphate ⇌ Dihydroxyacetone phosphate + D-Glyceraldehyde  (cytosol)
   Genes: ERR1022329.contigs.RAST.CDS.3558

2. L-fuculose 1-phosphate aldolase (FCLPA), EC 4.1.2.17
   L-Fuculose 1-phosphate ⇌ Dihydroxyacetone phosphate + (S)-lactaldehyde  (cytosol)
   Genes: ERR1022329.contigs.RAST.CDS.3264

3. Rhamnulose-1-phosphate aldolase (RMPA), EC 4.1.2.19
   L-Rhamnulose 1-phosphate ⇌ Dihydroxyacetone phosphate + (S)-lactaldehyde  (cytosol)
   Genes: ERR1022329.contigs.RAST.CDS.1760

4. L-fucose isomerase (FCI), EC 5.3.1.25
   L-fucose ⇌ L-fuculose  (cytosol)
   Genes: ERR1022329.contigs.RAST.CDS.3262

5. L-fuculokinase (FCLK), EC 2.7.1.51
   ATP + L-fuculose → ADP + L-Fuculose 1-phosphate + H+  (cytosol)
   Genes: ERR1022329.contigs.RAST.CDS.3265

6. Hexokinase (D-Mannose:ATP) (HEX4), EC 2.7.1.1, 2.7.1.7
   ATP + D-Mannose → ADP + H+ + D-Mannose 6-phosphate  (cytosol)

7. Mannose-6-Phosphate Isomerase (MAN6PI), EC 5.3.1.8
   D-Mannose 6-phosphate ⇌ D-Fructose 6-phosphate  (cytosol)
   Genes: ERR1022329.contigs.RAST.CDS.83 or (ERR1022329.contigs.RAST.CDS.2953 or ERR1022329.contigs.RAST.CDS.705)

8. Phosphomannomutase (PMANM), EC 5.4.2.8
   D-Mannose 1-phosphate ⇌ D-Mannose 6-phosphate  (cytosol)
   Genes: ERR1022329.contigs.RAST.CDS.3638

9. Mannose-1-Phosphate Guanylyltransferase (GDP) (MAN1PT2), EC 2.7.7.22
   GDP + H+ + D-Mannose 1-phosphate → GDP-alpha-D-mannose(2-) + phosphate  (cytosol)
   Genes: ERR1022329.contigs.RAST.CDS.2292

10. GDP-D-Mannose Dehydratase (GMAND), EC 4.2.1.47
   GDP-alpha-D-mannose(2-) → GDP-4-dehydro-6-deoxy-alpha-D-mannose(2-) + H2O  (cytosol)
   Genes: ERR1022329.contigs.RAST.CDS.1091

11. GDP-L-Fucose Synthase (GFUCS), EC 1.1.1.271
   GDP-4-dehydro-6-deoxy-alpha-D-mannose(2-) + H+ + NADPH → GDP-L-fucose(2-) + NADP+  (cytosol)
   Genes: ERR1022329.contigs.RAST.CDS.1092

12. Alpha-galactosidase (EC 3.2.1.22) (MANA4)
   H2O + mannotriose (beta-1,4) ⇌ D-Galactose + Melibiose  (cytosol)
   Genes: ERR1022329.contigs.RAST.CDS.3502 or ERR1022329.contigs.RAST.CDS.3268 or ERR1022329.contigs.RAST.CDS.2272

13. L-rhamnose isomerase (RMI), EC 5.3.1.14
   L-Rhamnose ⇌ L-Rhamnulose  (cytosol)
   Genes: ERR1022329.contigs.RAST.CDS.1758

14. rhamnulokinase (RMK), EC 2.7.1.5
   ATP + L-Rhamnulose → ADP + H+ + L-Rhamnulose 1-phosphate  (cytosol)
   Genes: ERR1022329.contigs.RAST.CDS.1757

15. D-Sorbitol Dehydrogenase (D-Fructose Producing) (SBTD_D2), EC 1.1.1.14, 1.1.1.15
   NAD+ + D-glucitol → D-Fructose + H+ + NADH  (cytosol)
   Genes: ERR1022329.contigs.RAST.CDS.2758

16. Hexokinase (D-Fructose:ATP) (HEX7), EC 2.7.1.1, 2.7.1.4
   ATP + D-Fructose → ADP + D-Fructose 6-phosphate + H+  (cytosol)
   Genes: ERR1022329.contigs.RAST.CDS.3485 or ERR1022329.contigs.RAST.CDS.617

17. xylose isomerase (XYLI2), EC 5.3.1.5
   D-glucose ⇌ D-Fructose  (cytosol)
   Genes: ERR1022329.contigs.RAST.CDS.4252

Genes: ERR1022329.contigs.RAST.CDS.3558, ERR1022329.contigs.RAST.CDS.3262, ERR1022329.contigs.RAST.CDS.3265, ERR1022329.contigs.RAST.CDS.3264, ERR1022329.contigs.RAST.CDS.1092, ERR1022329.contigs.RAST.CDS.1091, ERR1022329.contigs.RAST.CDS.3485, ERR1022329.contigs.RAST.CDS.617, ERR1022329.contigs.RAST.CDS.2292, ERR1022329.contigs.RAST.CDS.83, ERR1022329.contigs.RAST.CDS.2953, ERR1022329.contigs.RAST.CDS.705, ERR1022329.contigs.RAST.CDS.3502, ERR1022329.contigs.RAST.CDS.3268, ERR1022329.contigs.RAST.CDS.2272, ERR1022329.contigs.RAST.CDS.3638, ERR1022329.contigs.RAST.CDS.1758, ERR1022329.contigs.RAST.CDS.1757, ERR1022329.contigs.RAST.CDS.1760, ERR1022329.contigs.RAST.CDS.2758, ERR1022329.contigs.RAST.CDS.4252